A KEGG organism pathway
Organism: Candidatus Sumerlaea chitinivorans (Prokaryotes > Bacteria > Bacteria incertae sedis > Sumerlaea) (part 4 of 5)
Derived from the reference map by orthology, which does not show that the pathway is active here.

Further reactions
* Dihydropteroate <=> Dihydrofolate. ATP + Dihydropteroate + L-Glutamate <=> ADP + Orthophosphate + Dihydrofolate (R02237, EC 6.3.2.12, 6.3.2.17). Catalysed by dihydrofolate synthase / folylpolyglutamate synthase: BRCON_1516.
* 5'-Methylthioadenosine <=> S-Methyl-5-thio-D-ribose 1-phosphate. 5'-Methylthioadenosine + Orthophosphate <=> Adenine + S-Methyl-5-thio-D-ribose 1-phosphate (R01402, EC 2.4.2.28). Catalysed by purine-nucleoside/S-methyl-5'-thioadenosine phosphorylase / adenosine deaminase: BRCON_0829.
* S-Methyl-5-thio-D-ribose 1-phosphate <=> S-Methyl-5-thio-D-ribulose 1-phosphate (R04420, EC 5.3.1.23). Catalysed by methylthioribose-1-phosphate isomerase: BRCON_0862.
* 4-Methylthio-2-oxobutanoic acid <=> L-Methionine. 4-Methylthio-2-oxobutanoic acid + L-Glutamate <=> L-Methionine + 2-Oxoglutarate (R07396, EC 2.6.1.57). Catalysed by aromatic-amino-acid transaminase: BRCON_0587.
* trans-Anhydromevalonate 5-phosphate <=> Isopentenyl phosphate. trans-Anhydromevalonate 5-phosphate <=> Isopentenyl phosphate + CO2 (R12895, EC 4.1.1.126). Catalysed by flavin prenyltransferase: BRCON_0377.
* L-2-Aminoadipate <=> 2-Oxoadipate. L-2-Aminoadipate + 2-Oxoglutarate <=> 2-Oxoadipate + L-Glutamate (R01939, EC 2.6.1.39). Catalysed by 2-aminoadipate transaminase: BRCON_2478.
* Hydroxypyruvate <=> D-Glycerate. D-Glycerate + NAD+ <=> Hydroxypyruvate + NADH + H+ (R01388, EC 1.1.1.26). Catalysed by glyoxylate reductase: BRCON_0154.
* D-Glycerate <=> 2-Phospho-D-glycerate. D-Glycerate + ATP <=> 2-Phospho-D-glycerate + ADP (R08572, EC 2.7.1.165). Catalysed by glycerate 2-kinase: BRCON_0053.
* alpha-D-Glucose 6-phosphate <=> beta-D-Glucose 6-phosphate (R02739, EC 5.3.1.9). Catalysed by transaldolase / glucose-6-phosphate isomerase: BRCON_1022.
* L-Glutamate <=> L-Glutamyl-tRNA(Glu). tRNA(Glu) + L-Glutamate + ATP <=> L-Glutamyl-tRNA(Glu) + Diphosphate + AMP (R05578, EC 6.1.1.17). Catalysed by glutamyl-tRNA synthetase: BRCON_1837.
* 2-Phosphoglycolate <=> Glycolate. 2-Phosphoglycolate + H2O <=> Glycolate + Orthophosphate (R01334, EC 3.1.3.18). Catalysed by phosphoglycolate phosphatase: BRCON_2012.
* Glyoxylate + L-Glutamate <=> 2-Oxoglutarate + Glycine. Glycine + 2-Oxoglutarate <=> Glyoxylate + L-Glutamate (R00372, EC 2.6.1.-). Catalysed by 2-aminoadipate transaminase: BRCON_2478.
* Glyoxylate <=> Glycine. L-Alanine + Glyoxylate <=> Pyruvate + Glycine (R00369, EC 2.6.1.-). Catalysed by 2-aminoadipate transaminase: BRCON_2478.
* Uridine <=> alpha-D-Ribose 1-phosphate. Uridine + Orthophosphate <=> Uracil + alpha-D-Ribose 1-phosphate (R01876, EC 2.4.2.2). Catalysed by pyrimidine-nucleoside phosphorylase: BRCON_0373.
* D-Ribulose 1-phosphate <=> Glycerone phosphate. D-Ribulose 1-phosphate <=> Glycerone phosphate + Glycolaldehyde (R12696, EC 4.1.2.17). Catalysed by L-fuculose-phosphate aldolase: BRCON_1621.
* Demethylmenaquinol <=> Menaquinol. Demethylmenaquinol + S-Adenosyl-L-methionine <=> Menaquinol + S-Adenosyl-L-homocysteine (R09736, EC 2.1.1.163). Catalysed by demethylmenaquinone methyltransferase / 2-methoxy-6-polyprenyl-1,4-benzoquinol methylase: BRCON_1583.
* 4-Hydroxybenzoate + all-trans-Polyprenyl diphosphate <=> 4-Hydroxy-3-polyprenylbenzoate. all-trans-Polyprenyl diphosphate + 4-Hydroxybenzoate <=> 4-Hydroxy-3-polyprenylbenzoate + Diphosphate (R05000, EC 2.5.1.39). Catalysed by 4-hydroxybenzoate polyprenyltransferase: BRCON_0429.
* 4-Hydroxy-3-polyprenylbenzoate <=> 2-Polyprenylphenol. 2-Polyprenylphenol + CO2 <=> 4-Hydroxy-3-polyprenylbenzoate (R04985, EC 4.1.1.98). Catalysed by 4-hydroxy-3-polyprenylbenzoate decarboxylase: BRCON_2554; flavin prenyltransferase: BRCON_0377.
* 2-Methoxy-6-all-trans-polyprenyl-1,4-benzoquinol <=> 5-Methoxy-2-methyl-3-(all-trans-polyprenyl)benzene-1,4-diol. S-Adenosyl-L-methionine + 2-Methoxy-6-all-trans-polyprenyl-1,4-benzoquinol <=> S-Adenosyl-L-homocysteine + 5-Methoxy-2-methyl-3-(all-trans-polyprenyl)benzene-1,4-diol (R09737, EC 2.1.1.201). Catalysed by demethylmenaquinone methyltransferase / 2-methoxy-6-polyprenyl-1,4-benzoquinol methylase: BRCON_1583.
* UDP-glucose <=> UDP-glucuronate. UDP-glucose + H2O + 2 NAD+ <=> UDP-glucuronate + 2 NADH + 2 H+ (R00286, EC 1.1.1.22). Catalysed by UDPglucose 6-dehydrogenase: BRCON_1852.
* Cob(II)yrinate a,c diamide <=> Adenosyl cobyrinate a,c diamide. 2 ATP + 2 Cob(II)yrinate a,c diamide + [Reduced NADPH---hemoprotein reductase] <=> 2 Triphosphate + 2 Adenosyl cobyrinate a,c diamide + [Oxidized NADPH---hemoprotein reductase] (R12184, EC 2.5.1.17). Catalysed by cob(I)alamin adenosyltransferase: BRCON_2482.
* Phenylacetic acid <=> Phenylacetyl-CoA. ATP + Phenylacetic acid + CoA <=> AMP + Diphosphate + Phenylacetyl-CoA (R02539, EC 6.2.1.30). Catalysed by phenylacetate-CoA ligase: BRCON_0939, BRCON_0941.
* (Z)-But-2-ene-1,2,3-tricarboxylate <=> (2S,3R)-3-Hydroxybutane-1,2,3-tricarboxylate. (2S,3R)-3-Hydroxybutane-1,2,3-tricarboxylate <=> (Z)-But-2-ene-1,2,3-tricarboxylate + H2O (R04425, EC 4.2.1.99). Catalysed by aconitate hydratase A / 2-methylisocitrate dehydratase: BRCON_1664.
* L-Leucine <=> 4-Methyl-2-oxopentanoate. L-Leucine + 2-Oxoglutarate <=> 4-Methyl-2-oxopentanoate + L-Glutamate (R01090, EC 2.6.1.42). Catalysed by branched-chain amino acid aminotransferase: BRCON_1702.
* Coenzyme M 7-mercaptoheptanoylthreonine-phosphate heterodisulfide <=> Coenzyme B + Coenzyme M. Coenzyme B + Coenzyme M + 2 Oxidized ferredoxin <=> Coenzyme M 7-mercaptoheptanoylthreonine-phosphate heterodisulfide + 2 Reduced ferredoxin + 2 H+ (R11931, EC 1.8.7.3). Catalysed by heterodisulfide reductase subunit A2: BRCON_0020; heterodisulfide reductase subunit C2: BRCON_0022.
* Coenzyme M 7-mercaptoheptanoylthreonine-phosphate heterodisulfide <=> Coenzyme B + Coenzyme M. Coenzyme B + Coenzyme M + 2 Coenzyme F420 + 2 Reduced ferredoxin + 2 H+ <=> Coenzyme M 7-mercaptoheptanoylthreonine-phosphate heterodisulfide + 2 Reduced coenzyme F420 + 2 Oxidized ferredoxin (R11928, EC 1.8.98.4). Catalysed by heterodisulfide reductase subunit A2: BRCON_0020; heterodisulfide reductase subunit C2: BRCON_0022.
* Coenzyme M 7-mercaptoheptanoylthreonine-phosphate heterodisulfide <=> Coenzyme B + Coenzyme M. Coenzyme B + Coenzyme M + 2 Reduced ferredoxin + 2 H+ <=> Coenzyme M 7-mercaptoheptanoylthreonine-phosphate heterodisulfide + 2 Oxidized ferredoxin + 2 Hydrogen (R11943, EC 1.8.98.5). Catalysed by heterodisulfide reductase subunit A2: BRCON_0020; heterodisulfide reductase subunit C2: BRCON_0022; F420-non-reducing hydrogenase large subunit: BRCON_0017; F420-non-reducing hydrogenase iron-sulfur subunit: BRCON_0019; F420-non-reducing hydrogenase small subunit: BRCON_0018.
* Coenzyme M 7-mercaptoheptanoylthreonine-phosphate heterodisulfide <=> Coenzyme B + Coenzyme M. Coenzyme B + Coenzyme M + 2 Reduced ferredoxin + 2 CO2 + 2 H+ <=> Coenzyme M 7-mercaptoheptanoylthreonine-phosphate heterodisulfide + 2 Oxidized ferredoxin + 2 Formate (R11944, EC 1.8.98.6). Catalysed by heterodisulfide reductase subunit A2: BRCON_0020; heterodisulfide reductase subunit C2: BRCON_0022; F420-non-reducing hydrogenase iron-sulfur subunit: BRCON_0019.
* N-Acetylornithine + Carbamoyl phosphate <=> N-Acetyl-L-citrulline. Carbamoyl phosphate + N-Acetylornithine <=> Orthophosphate + N-Acetyl-L-citrulline (R07245, EC 2.1.3.9). Catalysed by N-acetylornithine carbamoyltransferase: BRCON_2776.
* Anthraniloyl-CoA <=> 2-Methylquinolin-4-ol. Anthraniloyl-CoA + 2 Malonyl-CoA <=> 2-Methylquinolin-4-ol + 3 CO2 + 3 CoA (R12049, EC 2.3.1.-). Catalysed by acyl carrier protein: BRCON_0316.
* Indoleglycerol phosphate <=> Indole. Indoleglycerol phosphate <=> Indole + D-Glyceraldehyde 3-phosphate (R02340, EC 4.2.1.20). Catalysed by tryptophan synthase alpha chain: BRCON_0999; tryptophan synthase beta chain: BRCON_0887; tryptophan synthase beta chain: BRCON_2650.
* Acetate <=> Acetyl-CoA. ATP + Acetate + CoA <=> AMP + Diphosphate + Acetyl-CoA (R00235, EC 6.2.1.1). Catalysed by acetyl-CoA synthetase: BRCON_2034.
* L-Gulonate <=> L-Gulono-1,4-lactone. L-Gulono-1,4-lactone + H2O <=> L-Gulonate (R02933, EC 3.1.1.17). Catalysed by gluconolactonase: BRCON_0742.
* 5,10-Methylenetetrahydrofolate <=> 5-Methyltetrahydrofolate. 5-Methyltetrahydrofolate + NAD+ <=> 5,10-Methylenetetrahydrofolate + NADH + H+ (R07168, EC 1.5.1.54). Catalysed by methylenetetrahydrofolate reductase (NADH): BRCON_2171.
* 3-Amino-2-oxopropyl phosphate <=> Pyridoxine phosphate. 3-Amino-2-oxopropyl phosphate + 1-Deoxy-D-xylulose 5-phosphate <=> Pyridoxine phosphate + Orthophosphate + 2 H2O (R05838, EC 2.6.99.2). Catalysed by pyridoxine 5-phosphate synthase: BRCON_2008.
* Pyridoxine phosphate <=> Pyridoxal phosphate. Pyridoxine phosphate + Oxygen <=> Hydrogen peroxide + Pyridoxal phosphate (R00278, EC 1.4.3.5). Catalysed by pyridoxamine 5'-phosphate oxidase: BRCON_0295.
* Nicotine <=> (S)-6-Hydroxynicotine. Nicotine + Acceptor + H2O <=> (S)-6-Hydroxynicotine + Reduced acceptor (R02860, EC 1.5.99.4). Catalysed by nicotine dehydrogenase subunit A: BRCON_2394.
* (R)-Nicotine <=> (R)-6-Hydroxynicotine. (R)-Nicotine + Acceptor + H2O <=> (R)-6-Hydroxynicotine + Reduced acceptor (R07946, EC 1.5.99.4). Catalysed by nicotine dehydrogenase subunit A: BRCON_2394.
* 5,6-Dihydrouracil <=> 3-Ureidopropionate. 5,6-Dihydrouracil + H2O <=> 3-Ureidopropionate (R02269, EC 3.5.2.2). Catalysed by dihydropyrimidinase: BRCON_2191.
* (R)-5,6-Dihydrothymine <=> (R)-3-Ureidoisobutyrate. (R)-5,6-Dihydrothymine + H2O <=> (R)-3-Ureidoisobutyrate (R03055, EC 3.5.2.2). Catalysed by dihydropyrimidinase: BRCON_2191.
* 5-Amino-5-(4-hydroxybenzyl)-6-(D-ribitylimino)-5,6-dihydrouracil <=> 7,8-Didemethyl-8-hydroxy-5-deazariboflavin. 5-Amino-5-(4-hydroxybenzyl)-6-(D-ribitylimino)-5,6-dihydrouracil + S-Adenosyl-L-methionine <=> 7,8-Didemethyl-8-hydroxy-5-deazariboflavin + Ammonia + L-Methionine + 5'-Deoxyadenosine (R12162, EC 4.3.1.32). Catalysed by 7,8-didemethyl-8-hydroxy-5-deazariboflavin synthase: BRCON_2185.
* 7,8-Diaminononanoate <=> Dethiobiotin. ATP + 7,8-Diaminononanoate + CO2 <=> ADP + Orthophosphate + Dethiobiotin (R03182, EC 6.3.3.3). Catalysed by dethiobiotin synthetase: BRCON_0434.
* L-Threonine <=> 2-Oxobutanoate. L-Threonine <=> 2-Oxobutanoate + Ammonia (R00996, EC 4.3.1.19). Catalysed by threonine dehydratase: BRCON_1832.
* 7,8-Dihydroneopterin 3'-triphosphate <=> 6-Pyruvoyltetrahydropterin. 7,8-Dihydroneopterin 3'-triphosphate <=> 6-Pyruvoyltetrahydropterin + Triphosphate (R04286, EC 4.2.3.12). Catalysed by 6-pyruvoyltetrahydropterin/6-carboxytetrahydropterin synthase: BRCON_0185, BRCON_2055.
* Ammonia <=> L-Glutamine. ATP + L-Glutamate + Ammonia <=> ADP + Orthophosphate + L-Glutamine (R00253, EC 6.3.1.2). Catalysed by glutamine synthetase: BRCON_2657.
* (2R)-3-Sulfolactate <=> 3-Sulfopyruvate. (2R)-3-Sulfolactate + NAD+ <=> 3-Sulfopyruvate + NADH + H+ (R07136, EC 1.1.1.37). Catalysed by malate dehydrogenase: BRCON_1620.
* L-Serine <=> Pyruvate. L-Serine <=> Pyruvate + Ammonia (R00220, EC 4.3.1.19). Catalysed by threonine dehydratase: BRCON_1832.
* CDP-3,6-dideoxy-D-glucose <=> CDP-3,6-dideoxy-D-mannose (R04266, EC 5.1.3.10). Catalysed by CDP-paratose 2-epimerase: BRCON_1881.
* UDP-N-acetyl-2-amino-2-deoxy-D-glucuronate <=> UDP-2-acetamido-2-deoxy-alpha-D-ribo-hex-3-uluronate. UDP-N-acetyl-2-amino-2-deoxy-D-glucuronate + NAD+ <=> UDP-2-acetamido-2-deoxy-alpha-D-ribo-hex-3-uluronate + NADH + H+ (R10140, EC 1.1.1.335). Catalysed by UDP-N-acetyl-2-amino-2-deoxyglucuronate dehydrogenase: BRCON_0933.
* Decaprenol phosphate + UDP-N-acetyl-D-glucosamine <=> GlcNAc-pyrophosphoryldecaprenol. UDP-N-acetyl-D-glucosamine + Decaprenol phosphate <=> UMP + GlcNAc-pyrophosphoryldecaprenol (R12075, EC 2.7.8.35). Catalysed by UDP-GlcNAc:undecaprenyl-phosphate/decaprenyl-phosphate GlcNAc-1-phosphate transferase: BRCON_0689, BRCON_1598, BRCON_2167.
* 1D-myo-Inositol 3-phosphate <=> myo-Inositol. 1D-myo-Inositol 3-phosphate + H2O <=> myo-Inositol + Orthophosphate (R01187, EC 3.1.3.25). Catalysed by myo-inositol-1(or 4)-monophosphatase: BRCON_0868.
* 1-Acyl-sn-glycerol 3-phosphate <=> Phosphatidate. Phosphatidate + CoA <=> 1-Acyl-sn-glycerol 3-phosphate + Acyl-CoA (R02241, EC 2.3.1.51). Catalysed by 1-acyl-sn-glycerol-3-phosphate acyltransferase: BRCON_0470, BRCON_0690.
* (S)-1-Pyrroline-5-carboxylate <=> L-Proline. L-Proline + NAD+ <=> (S)-1-Pyrroline-5-carboxylate + NADH + H+ (R01248, EC 1.5.1.2). Catalysed by pyrroline-5-carboxylate reductase: BRCON_1112.
* 1,6-Anhydro-N-acetyl-beta-muramate <=> N-Acetylmuramic acid 6-phosphate. ATP + 1,6-Anhydro-N-acetyl-beta-muramate + H2O <=> ADP + N-Acetylmuramic acid 6-phosphate (R12755, EC 2.7.1.170). Catalysed by anhydro-N-acetylmuramic acid kinase: BRCON_0371.
* 3-Phospho-D-glycerate <=> 3-Phosphonooxypyruvate. 3-Phospho-D-glycerate + NAD+ <=> 3-Phosphonooxypyruvate + NADH + H+ (R01513, EC 1.1.1.95). Catalysed by D-3-phosphoglycerate dehydrogenase / 2-oxoglutarate reductase: BRCON_0541.
* 4-Aminobutanoate <=> Succinate semialdehyde. 4-Aminobutanoate + 2-Oxoglutarate <=> Succinate semialdehyde + L-Glutamate (R01648, EC 2.6.1.19). Catalysed by 4-aminobutyrate aminotransferase: BRCON_1132.
* alpha-D-Glucose 6-phosphate <=> D-Glucose 1-phosphate. D-Glucose 1-phosphate <=> alpha-D-Glucose 6-phosphate (R00959, EC 5.4.2.2). Catalysed by phosphoglucomutase: BRCON_0068.
* L-Arogenate <=> L-Phenylalanine. L-Arogenate <=> L-Phenylalanine + H2O + CO2 (R00691, EC 4.2.1.51). Catalysed by chorismate mutase / prephenate dehydratase: BRCON_1352.
* Nitrite <=> Ammonia. Ammonia + 2 H2O + 6 Oxidized ferredoxin <=> Nitrite + 6 Reduced ferredoxin + 6 H+ (R00790, EC 1.7.7.1). Catalysed by ferredoxin-nitrite reductase: BRCON_0685.
* Nitrite <=> Ammonia. Ammonia + 2 H2O + 6 Ferricytochrome c <=> Nitrite + 6 Ferrocytochrome c + 6 H+ (R05712, EC 1.7.2.2). Catalysed by nitrite reductase (cytochrome c-552): BRCON_0120; cytochrome c nitrite reductase small subunit: BRCON_0119.
* UDP-N-acetyl-alpha-D-glucosamine <=> UDP-N-acetyl-D-mannosamine (R00420, EC 5.1.3.14). Catalysed by UDP-N-acetylglucosamine 2-epimerase (non-hydrolysing): BRCON_1120.
* Hexadecanoic acid <=> Palmitoyl-CoA. ATP + Hexadecanoic acid + CoA <=> AMP + Palmitoyl-CoA + Diphosphate (R01280, EC 6.2.1.3). Catalysed by long-chain-fatty-acid---CoA ligase: BRCON_0833.
* Ubiquinone + NADH + H+ => Ubiquinol + NAD+. Ubiquinone + NADH + H+ + 4 H+ <=> Ubiquinol + NAD+ + 4 H+ (R11945, EC 7.1.1.2). Catalysed by NADH-quinone oxidoreductase subunit A: BRCON_0881, BRCON_0907; NADH-quinone oxidoreductase subunit B: BRCON_0880; NADH-quinone oxidoreductase subunit C: BRCON_0879; NADH-quinone oxidoreductase subunit D: BRCON_1293; NADH-quinone oxidoreductase subunit E: BRCON_0910; NADH-quinone oxidoreductase subunit F: BRCON_0911; NADH-quinone oxidoreductase subunit G: BRCON_0912; NADH-quinone oxidoreductase subunit H: BRCON_0913, BRCON_1374; NADH-quinone oxidoreductase subunit I: BRCON_0825, BRCON_0914; NADH-quinone oxidoreductase subunit J: BRCON_0915, BRCON_1337; NADH-quinone oxidoreductase subunit K: BRCON_0916, BRCON_1338; NADH-quinone oxidoreductase subunit L: BRCON_0917, BRCON_1339; NADH-quinone oxidoreductase subunit M: BRCON_0918, BRCON_1340; NADH-quinone oxidoreductase subunit N: BRCON_0919, BRCON_1341; bidirectional [NiFe] hydrogenase diaphorase subunit: BRCON_1910; bidirectional [NiFe] hydrogenase diaphorase subunit: BRCON_1909; bidirectional [NiFe] hydrogenase diaphorase subunit: BRCON_1908; NADH-quinone oxidoreductase subunit C/D: BRCON_0909.
* D-Ribose 5-phosphate <=> 5-Phospho-alpha-D-ribose 1-diphosphate. ATP + D-Ribose 5-phosphate <=> AMP + 5-Phospho-alpha-D-ribose 1-diphosphate (R01049, EC 2.7.6.1). Catalysed by ribose-phosphate pyrophosphokinase: BRCON_0698.
* 2-Oxoadipate <=> Glutaryl-CoA. 2-Oxoadipate + CoA + NAD+ <=> Glutaryl-CoA + CO2 + NADH + H+ (R01933, EC 1.2.1.-). Catalysed by dihydrolipoyl dehydrogenase: BRCON_1963; 2-oxoglutarate dehydrogenase E2 component (dihydrolipoamide succinyltransferase): BRCON_2270.
* Malonyl-[acyl-carrier protein] + Hexadecanoyl-[acp] <=> 3-Oxostearoyl-[acp]. Hexadecanoyl-[acp] + Malonyl-[acyl-carrier protein] <=> 3-Oxostearoyl-[acp] + Acyl-carrier protein + CO2 (R07762, EC 2.3.1.179). Catalysed by 3-oxoacyl-[acyl-carrier-protein] synthase II: BRCON_0317, BRCON_0981.
* 3-Oxostearoyl-[acp] <=> (3R)-3-Hydroxyoctadecanoyl-[acyl-carrier protein]. 3-Oxostearoyl-[acp] + NADPH + H+ <=> (3R)-3-Hydroxyoctadecanoyl-[acyl-carrier protein] + NADP+ (R07763, EC 1.1.1.100). Catalysed by 3-oxoacyl-[acyl-carrier protein] reductase: BRCON_2408.
* (3R)-3-Hydroxyoctadecanoyl-[acyl-carrier protein] <=> (2E)-Octadecenoyl-[acp]. (3R)-3-Hydroxyoctadecanoyl-[acyl-carrier protein] <=> (2E)-Octadecenoyl-[acp] + H2O (R07764, EC 2.3.1.-, 4.2.1.-). Catalysed by 3-hydroxyacyl-[acyl-carrier-protein] dehydratase: BRCON_1584.
* (2E)-Octadecenoyl-[acp] <=> Octadecanoyl-[acyl-carrier protein]. (2E)-Octadecenoyl-[acp] + NADH + H+ <=> Octadecanoyl-[acyl-carrier protein] + NAD+ (R07765, EC 1.3.1.9). Catalysed by enoyl-[acyl-carrier protein] reductase I: BRCON_0840.
* Octanoic acid <=> [Lipoyl-carrier protein E2]-N6-octanoyl-L-lysine. ATP + Octanoic acid + Lipoyl-carrier protein E2 <=> [Lipoyl-carrier protein E2]-N6-octanoyl-L-lysine + AMP + Diphosphate (R12429, EC 6.3.1.20). Catalysed by lipoate---protein ligase: BRCON_1482.
* Retinol <=> Retinal. Retinol + NAD+ <=> Retinal + NADH + H+ (R02124, EC 1.1.1.1). Catalysed by alcohol dehydrogenase, propanol-preferring: BRCON_0082.
* CoA <=> Acyl-carrier protein. CoA + Apo-[acyl-carrier protein] <=> Adenosine 3',5'-bisphosphate + Acyl-carrier protein (R01625, EC 2.7.8.7). Catalysed by holo-[acyl-carrier protein] synthase: BRCON_2422.
* Pantetheine 4'-phosphate <=> Dephospho-CoA. Dephospho-CoA + H2O <=> Pantetheine 4'-phosphate + AMP (R03036, EC 3.6.1.9). Catalysed by nucleoside triphosphate diphosphatase: BRCON_1545.
* 3-Oxopropanoate <=> beta-Alanine. beta-Alanine + 2-Oxoglutarate <=> 3-Oxopropanoate + L-Glutamate (R00908, EC 2.6.1.19). Catalysed by 4-aminobutyrate aminotransferase: BRCON_1132.
* Propanoyl-CoA <=> Propanoyl phosphate. Propanoyl-CoA + Orthophosphate <=> Propanoyl phosphate + CoA (R00921, EC 2.3.1.8). Catalysed by phosphate acetyltransferase: BRCON_0060, BRCON_2778.
* L-Glutamate <=> L-Glutamine. L-Glutamine + H2O <=> L-Glutamate + Ammonia (R00256, EC 3.5.1.2, 6.3.5.5). Catalysed by carbamoyl-phosphate synthase large subunit: BRCON_0522; carbamoyl-phosphate synthase small subunit: BRCON_1732; phosphoribosylformylglycinamidine synthase subunit PurQ / glutaminase: BRCON_0864.
* 2-Oxoglutarate <=> L-Glutamate. 2 L-Glutamate + NADP+ <=> L-Glutamine + 2-Oxoglutarate + NADPH + H+ (R00114, EC 1.4.1.13). Catalysed by glutamate synthase (NADPH) small chain: BRCON_0997, BRCON_1782.
* 2-Oxoglutarate <=> L-Glutamate. L-Glutamate + NAD+ + H2O <=> 2-Oxoglutarate + Ammonia + NADH + H+ (R00243, EC 1.4.1.3). Catalysed by glutamate dehydrogenase (NAD(P)+): BRCON_2002.
* (4R)-4-Hydroxy-2-oxoglutarate <=> L-erythro-4-Hydroxyglutamate. D-Aspartate + (4R)-4-Hydroxy-2-oxoglutarate <=> Oxaloacetate + L-erythro-4-Hydroxyglutamate (R05053, EC 2.6.1.21). Catalysed by D-alanine transaminase: BRCON_2442.
* L-Serine + Glyoxylate <=> Glycine + Hydroxypyruvate. L-Serine + Pyruvate <=> Hydroxypyruvate + L-Alanine (R00585, EC 2.6.1.51). Catalysed by serine---pyruvate transaminase: BRCON_0432.
* Glycine <=> L-2-Amino-3-oxobutanoic acid. Acetyl-CoA + Glycine <=> CoA + L-2-Amino-3-oxobutanoic acid (R00371, EC 2.3.1.29). Catalysed by glycine C-acetyltransferase: BRCON_2399.
* Ammonia <=> Hydroxylamine. Ammonia + NAD+ + H2O <=> Hydroxylamine + NADH + H+ (R00143, EC 1.7.99.1). Catalysed by hydroxylamine reductase: BRCON_1445.
* Ammonia <=> Carbamoyl phosphate. ATP + Ammonia + HCO3- <=> ADP + Carbamoyl phosphate + H2O (R00150, EC 2.7.2.2). Catalysed by carbamate kinase: BRCON_2401.
* Acetate <=> Acetyl adenylate. ATP + Acetate <=> Diphosphate + Acetyl adenylate (R00316, EC 6.2.1.1). Catalysed by acetyl-CoA synthetase: BRCON_2034.
* Acetyl adenylate <=> Acetyl-CoA. Acetyl adenylate + CoA <=> AMP + Acetyl-CoA (R00236, EC 6.2.1.1). Catalysed by acetyl-CoA synthetase: BRCON_2034.
* alpha-D-Ribose 1,2-cyclic phosphate 5-phosphate <=> D-Ribose 1,5-bisphosphate. alpha-D-Ribose 1,2-cyclic phosphate 5-phosphate + H2O <=> D-Ribose 1,5-bisphosphate (R10205, EC 3.1.4.55). Catalysed by phosphoribosyl 1,2-cyclic phosphate phosphodiesterase: BRCON_2180.
* (S)-Lactate <=> (R)-Lactate (R01450, EC 5.1.2.1). Catalysed by lactate racemase: BRCON_1196.
* Acetyl phosphate <=> Acetate. Acetyl phosphate + H2O <=> Acetate + Orthophosphate (R00317, EC 3.6.1.7). Catalysed by acylphosphatase: BRCON_1729.
* Pyruvate <=> (R)-Lactate. (R)-Lactate + Acceptor <=> Pyruvate + Reduced acceptor (R00297, EC 1.1.99.6). Catalysed by D-lactate dehydrogenase: BRCON_0545.
* L-Cysteate <=> Pyruvate. L-Cysteate + H2O <=> Pyruvate + HSO3- + Ammonia (R07634, EC 4.4.1.25). Catalysed by L-cysteate sulfo-lyase: BRCON_1616.
* Pyruvate <=> D-Alanine. D-Alanine + 2-Oxoglutarate <=> Pyruvate + D-Glutamate (R01148, EC 2.6.1.21). Catalysed by D-alanine transaminase: BRCON_2442.
* D-Alanine <=> D-Alanyl-D-alanine. ATP + 2 D-Alanine <=> ADP + Orthophosphate + D-Alanyl-D-alanine (R01150, EC 6.3.2.4). Catalysed by D-alanine-D-alanine ligase: BRCON_2434.
* Pyruvate <=> D-Alanine. D-Amino acid + Pyruvate <=> 2-Oxo acid + D-Alanine (R01344, EC 2.6.1.21). Catalysed by D-alanine transaminase: BRCON_2442.
* L-Cysteine + [Enzyme]-cysteine <=> [Enzyme]-S-sulfanylcysteine. [Enzyme]-cysteine + L-Cysteine <=> [Enzyme]-S-sulfanylcysteine + L-Alanine (R07460, EC 2.8.1.7). Catalysed by cysteine desulfurase: BRCON_0326, BRCON_2494.
* Oxaloacetate <=> L-Aspartate. L-Aspartate + H2O + Oxygen <=> Oxaloacetate + Ammonia + Hydrogen peroxide (R00357, EC 1.4.3.16). Catalysed by L-aspartate oxidase: BRCON_1752.
* Glyoxylate <=> Glycolate. Glycolate + NAD+ <=> Glyoxylate + NADH + H+ (R00717, EC 1.1.1.26). Catalysed by glyoxylate reductase: BRCON_0154.
* 2-Oxoglutarate <=> Succinyl-CoA. 2-Oxoglutarate + CoA + NAD+ <=> Succinyl-CoA + CO2 + NADH + H+ (R08549, EC 1.2.1.105). Catalysed by 2-oxoglutarate dehydrogenase E1 component: BRCON_2273; dihydrolipoyl dehydrogenase: BRCON_1963; 2-oxoglutarate dehydrogenase E2 component (dihydrolipoamide succinyltransferase): BRCON_2270.
* D-Glutamate <=> D-Glutamine. D-Glutamine + H2O <=> D-Glutamate + Ammonia (R01579, EC 3.5.1.2). Catalysed by phosphoribosylformylglycinamidine synthase subunit PurQ / glutaminase: BRCON_0864.
* D-Phenylalanine <=> Phenylpyruvate. D-Phenylalanine + 2-Oxoglutarate <=> Phenylpyruvate + D-Glutamate (R01582, EC 2.6.1.21). Catalysed by D-alanine transaminase: BRCON_2442.
* Itaconate <=> Itaconyl-CoA. ATP + Itaconate + CoA <=> ADP + Orthophosphate + Itaconyl-CoA (R02404, EC 6.2.1.5). Catalysed by succinyl-CoA synthetase alpha subunit: BRCON_2108; succinyl-CoA synthetase beta subunit: BRCON_0743.
* D-Fructose 6-phosphate <=> D-Fructose 1,6-bisphosphate. Diphosphate + D-Fructose 6-phosphate <=> Orthophosphate + D-Fructose 1,6-bisphosphate (R00764, EC 2.7.1.90). Catalysed by diphosphate-dependent phosphofructokinase: BRCON_0877.
* GTP <=> GMP. GTP + H2O <=> GMP + Diphosphate (R00426, EC 3.6.1.9). Catalysed by nucleoside triphosphate diphosphatase: BRCON_1545.
* GTP <=> Guanosine 3'-diphosphate 5'-triphosphate. ATP + GTP <=> AMP + Guanosine 3'-diphosphate 5'-triphosphate (R00429, EC 2.7.6.5). Catalysed by GTP diphosphokinase / guanosine-3',5'-bis(diphosphate) 3'-diphosphatase: BRCON_1063.
* Guanosine 3',5'-bis(diphosphate) <=> GDP. Guanosine 3',5'-bis(diphosphate) + H2O <=> GDP + Diphosphate (R00336, EC 3.1.7.2). Catalysed by GTP diphosphokinase / guanosine-3',5'-bis(diphosphate) 3'-diphosphatase: BRCON_1063.
* Guanine <=> GMP. GMP + Diphosphate <=> Guanine + 5-Phospho-alpha-D-ribose 1-diphosphate (R01229, EC 2.4.2.8). Catalysed by hypoxanthine phosphoribosyltransferase: BRCON_0003.
* Xanthine <=> Xanthosine 5'-phosphate. Xanthosine 5'-phosphate + Diphosphate <=> Xanthine + 5-Phospho-alpha-D-ribose 1-diphosphate (R02142, EC 2.4.2.8). Catalysed by hypoxanthine phosphoribosyltransferase: BRCON_0003.
* Xanthosine 5'-phosphate <=> Xanthosine. Xanthosine 5'-phosphate + H2O <=> Xanthosine + Orthophosphate (R02719, EC 3.1.3.5). Catalysed by 5'/3'-nucleotidase: BRCON_0369.
* Xanthosine <=> Xanthine. Xanthosine + Orthophosphate <=> Xanthine + alpha-D-Ribose 1-phosphate (R02297, EC 2.4.2.1). Catalysed by purine-nucleoside phosphorylase: BRCON_0027, BRCON_1756.
* dGTP <=> dGMP. dGTP + H2O <=> dGMP + Diphosphate (R01855, EC 3.6.1.-). Catalysed by XTP/dITP diphosphohydrolase: BRCON_0014.
* dGTP <=> Deoxyguanosine. dGTP + H2O <=> Deoxyguanosine + Triphosphate (R01856, EC 3.1.5.1). Catalysed by dGTPase: BRCON_0585.
* Deoxyguanosine <=> dGMP. dGMP + H2O <=> Deoxyguanosine + Orthophosphate (R01968, EC 3.1.3.5). Catalysed by 5'/3'-nucleotidase: BRCON_0369.
* Deoxyguanosine <=> Guanine. Deoxyguanosine + Orthophosphate <=> Guanine + 2-Deoxy-D-ribose 1-phosphate (R01969, EC 2.4.2.1). Catalysed by purine-nucleoside phosphorylase: BRCON_0027, BRCON_1756.
* Folinic acid <=> 5,10-Methenyltetrahydrofolate. ATP + Folinic acid + H+ <=> ADP + Orthophosphate + 5,10-Methenyltetrahydrofolate (R02301, EC 6.3.3.2). Catalysed by 5-formyltetrahydrofolate cyclo-ligase: BRCON_1762.
* Tetrahydrofolate <=> 10-Formyltetrahydrofolate. L-Methionyl-tRNA + 10-Formyltetrahydrofolate <=> Tetrahydrofolate + N-Formylmethionyl-tRNA (R03940, EC 2.1.2.9). Catalysed by methionyl-tRNA formyltransferase: BRCON_0150.
* Tetrahydrofolate <=> 5,10-Methenyltetrahydrofolate. 5'-Phosphoribosylglycinamide + 5,10-Methenyltetrahydrofolate + H2O <=> 5'-Phosphoribosyl-N-formylglycinamide + Tetrahydrofolate (R04326, EC 2.1.2.2). Catalysed by phosphoribosylglycinamide formyltransferase 1: BRCON_0640.
* L-Methionine <=> Methanethiol. O-Acetyl-L-homoserine + Methanethiol <=> L-Methionine + Acetate (R00651, EC 2.5.1.49). Catalysed by O-acetylhomoserine (thiol)-lyase: BRCON_0172.
* Adenosine <=> Adenine. Adenosine + Orthophosphate <=> Adenine + alpha-D-Ribose 1-phosphate (R01561, EC 2.4.2.1). Catalysed by purine-nucleoside phosphorylase: BRCON_0027, BRCON_1756; purine-nucleoside/S-methyl-5'-thioadenosine phosphorylase / adenosine deaminase: BRCON_0829.
* AMP <=> Adenine. AMP + Diphosphate <=> Adenine + 5-Phospho-alpha-D-ribose 1-diphosphate (R00190, EC 2.4.2.7). Catalysed by adenine phosphoribosyltransferase: BRCON_1285.
* ATP <=> AMP. ATP + H2O <=> AMP + Diphosphate (R00087, EC 3.6.1.9). Catalysed by nucleoside triphosphate diphosphatase: BRCON_1545.
* dADP <=> dAMP. ATP + dAMP <=> ADP + dADP (R01547, EC 2.7.4.3). Catalysed by adenylate kinase: BRCON_1458.
* dAMP <=> Deoxyadenosine. dAMP + H2O <=> Deoxyadenosine + Orthophosphate (R02088, EC 3.1.3.5). Catalysed by 5'/3'-nucleotidase: BRCON_0369.
* Deoxyadenosine <=> Deoxyinosine. Deoxyadenosine + H2O <=> Deoxyinosine + Ammonia (R02556, EC 3.5.4.4). Catalysed by adenosine deaminase: BRCON_0724.
* Deoxyadenosine <=> Adenine. Deoxyadenosine + Orthophosphate <=> Adenine + 2-Deoxy-D-ribose 1-phosphate (R02557, EC 2.4.2.1). Catalysed by purine-nucleoside phosphorylase: BRCON_0027, BRCON_1756.
* Cob(I)yrinate a,c diamide <=> Adenosyl cobyrinate a,c diamide. Cob(I)yrinate a,c diamide + ATP <=> Adenosyl cobyrinate a,c diamide + Triphosphate (R05220, EC 2.5.1.17). Catalysed by cob(I)alamin adenosyltransferase: BRCON_2482.
* 1-(5'-Phosphoribosyl)-5-amino-4-imidazolecarboxamide <=> 5-Amino-4-imidazolecarboxyamide. 1-(5'-Phosphoribosyl)-5-amino-4-imidazolecarboxamide + Diphosphate <=> 5-Amino-4-imidazolecarboxyamide + 5-Phospho-alpha-D-ribose 1-diphosphate (R04378, EC 2.4.2.7). Catalysed by adenine phosphoribosyltransferase: BRCON_1285.
* Hypoxanthine <=> Deoxyinosine. Deoxyinosine + Orthophosphate <=> Hypoxanthine + 2-Deoxy-D-ribose 1-phosphate (R02748, EC 2.4.2.1). Catalysed by purine-nucleoside phosphorylase: BRCON_0027, BRCON_1756.
* IMP <=> Hypoxanthine. IMP + Diphosphate <=> Hypoxanthine + 5-Phospho-alpha-D-ribose 1-diphosphate (R01132, EC 2.4.2.8). Catalysed by hypoxanthine phosphoribosyltransferase: BRCON_0003.
* Dimethylallyl diphosphate <=> tRNA containing 6-isopentenyladenosine. Dimethylallyl diphosphate + tRNA adenine <=> Diphosphate + tRNA containing 6-isopentenyladenosine (R01122, EC 2.5.1.75). Catalysed by tRNA dimethylallyltransferase: BRCON_0830.
* D-Fructose <=> D-Fructose 6-phosphate. ATP + D-Fructose <=> ADP + D-Fructose 6-phosphate (R00760, EC 2.7.1.4). Catalysed by fructokinase: BRCON_1824.
* D-Fructose 1-phosphate <=> Glycerone phosphate. D-Fructose 1-phosphate <=> Glycerone phosphate + D-Glyceraldehyde (R02568, EC 4.1.2.13). Catalysed by fructose-bisphosphate aldolase, class II: BRCON_1954.
* D-Fructose <=> D-Fructose 1-phosphate. Protein N(pi)-phospho-L-histidine + D-Fructose <=> Protein histidine + D-Fructose 1-phosphate (R03232, EC 2.7.1.202). Catalysed by fructose PTS system EIIA component: BRCON_0026.
* beta-D-Glucose <=> beta-D-Glucose 6-phosphate. ATP + beta-D-Glucose <=> ADP + beta-D-Glucose 6-phosphate (R01600, EC 2.7.1.2). Catalysed by glucokinase: BRCON_2683.
* CTP <=> CMP. CTP + H2O <=> CMP + Diphosphate (R00515, EC 3.6.1.65, 3.6.1.9, 3.6.1.-). Catalysed by nucleoside triphosphate diphosphatase: BRCON_1545; nucleoside triphosphate pyrophosphatase: BRCON_0414; (d)CTP diphosphatase: BRCON_1511.
* CMP <=> Cytidine. CMP + H2O <=> Cytidine + Orthophosphate (R00511, EC 3.1.3.5). Catalysed by 5'/3'-nucleotidase: BRCON_0369.
* Cytidine <=> Uridine. Cytidine + H2O <=> Uridine + Ammonia (R01878, EC 3.5.4.5). Catalysed by cytidine deaminase: BRCON_2168.
* Uracil <=> Pseudouridine 5'-phosphate. Uracil + D-Ribose 5-phosphate <=> Pseudouridine 5'-phosphate + H2O (R01055, EC 4.2.1.70). Catalysed by pseudouridylate synthase: BRCON_2170.
* Cytidine <=> Cytosine. Cytidine + Orthophosphate <=> Cytosine + alpha-D-Ribose 1-phosphate (R02296, EC 2.4.2.2). Catalysed by pyrimidine-nucleoside phosphorylase: BRCON_0373.
* CMP <=> Cytidine. ATP + Cytidine <=> ADP + CMP (R00513, EC 2.7.1.48). Catalysed by uridine kinase: BRCON_1044.
* CMP <=> Cytidine. UTP + Cytidine <=> UDP + CMP (R00516). Catalysed by uridine kinase: BRCON_1044.
* CMP <=> Cytidine. GTP + Cytidine <=> GDP + CMP (R00517, EC 2.7.1.48). Catalysed by uridine kinase: BRCON_1044.
* CMP <=> Cytidine. dATP + Cytidine <=> dADP + CMP (R01548). Catalysed by uridine kinase: BRCON_1044.
* CMP <=> Cytidine. dGTP + Cytidine <=> dGDP + CMP (R02091). Catalysed by uridine kinase: BRCON_1044.
* CMP <=> Cytidine. dCTP + Cytidine <=> dCDP + CMP (R02371). Catalysed by uridine kinase: BRCON_1044.
* CMP <=> Cytidine. dUTP + Cytidine <=> dUDP + CMP (R02372). Catalysed by uridine kinase: BRCON_1044.
* CDP <=> CMP. ATP + CMP <=> ADP + CDP (R00512, EC 2.7.4.25). Catalysed by CMP/dCMP kinase: BRCON_0469.
* dCTP <=> dCMP. dCTP + H2O <=> dCMP + Diphosphate (R01668, EC 3.6.1.65). Catalysed by (d)CTP diphosphatase: BRCON_1511.
* dUDP <=> dUMP. ATP + dUMP <=> ADP + dUDP (R02098, EC 2.7.4.9). Catalysed by dTMP kinase: BRCON_0338.
* dUMP <=> dCMP. dCMP + H2O <=> dUMP + Ammonia (R01663, EC 3.5.4.12). Catalysed by dCMP deaminase: BRCON_1958.
* D-Lysine <=> 6-Amino-2-oxohexanoate. D-Lysine + 2-Oxo acid <=> 6-Amino-2-oxohexanoate + D-Amino acid (R02851, EC 2.6.1.21). Catalysed by D-alanine transaminase: BRCON_2442.
* L-Serine <=> 5,10-Methylenetetrahydromethanopterin. L-Serine + 5,6,7,8-Tetrahydromethanopterin <=> 5,10-Methylenetetrahydromethanopterin + Glycine + H2O (R09099, EC 2.1.2.1). Catalysed by glycine hydroxymethyltransferase: BRCON_0792.
* N-Acetyl-D-glucosamine <=> N-Acetyl-D-mannosamine (R01207, EC 5.1.3.8). Catalysed by N-acylglucosamine 2-epimerase: BRCON_2646.
* Chitobiose <=> N-Acetyl-D-glucosamine. Chitobiose + H2O <=> 2 N-Acetyl-D-glucosamine (R00022, EC 3.2.1.52). Catalysed by beta-N-acetylhexosaminidase: BRCON_2611.
* Heme <=> Heme O. Heme + H2O + trans,trans-Farnesyl diphosphate <=> Heme O + Diphosphate (R07411, EC 2.5.1.141). Catalysed by heme o synthase: BRCON_2558.
* Heme O <=> Heme A. Heme O + H2O + 2 Acceptor <=> Heme A + 2 Reduced acceptor (R07412, EC 1.17.99.9). Catalysed by heme a synthase: BRCON_2557.

Name of this pathway: Metabolic pathways - Candidatus Sumerlaea chitinivorans
KEGG pathway schv01100
